One subsystem of KBase model GCF_000183385.1, a genome-scale metabolic model of Mycoplasmopsis bovis PG45: 3 reactions and 2 genes.
The model file names no subsystems; reactions are grouped by the subsystem or pathway that their identifiers have in BiGG, VMH, KEGG or MetaCyc, so a group may be only a fragment of its pathway.

1. L-ribulose-5-phosphate 4-epimerase, EC 5.1.3.4
   L-ribulose-5-phosphate ⇌ D-Xylulose5-phosphate  (cytosol)
   Genes: MBOVPG45_RS03610
   KEGG R05850

2. UTP:alpha-D-glucose-1-phosphate uridylyltransferase, EC 2.7.7.9
   UTP + Glucose-1-phosphate ⇌ PPi + UDP-glucose  (cytosol)
   Genes: MBOVPG45_RS01790
   KEGG R00289

3. 2,5-dioxopentanoate:NADP+ 5-oxidoreductase, EC 1.2.1.26, 1.2.1.3
   H2O + NADP + 2,5-Dioxopentanoate → NADPH + 2-Oxoglutarate + 2 H+  (cytosol)
   KEGG R00264

Subsystem: Pentose and glucuronate interconversions